Organism: Homo sapiens
Category: Metabolic

## Reactions and transport
1. NADH + Dihydroxyacetone phosphate + Hydrogen Ion => NAD + Glycerol 3-phosphate; catalyst: Glycerol-3-phosphate dehydrogenase [NAD(+)], cytoplasmic (GPD1)
2. Myristoleoyl-CoA + Glycerol 3-phosphate => Coenzyme A + LPA(14:1(9Z)/0:0); catalyst: Glycerol-3-phosphate acyltransferase 1, mitochondrial (GPAM)
3. Tetracosanoyl-CoA + LPA(14:1(9Z)/0:0) => Coenzyme A + PA(14:1(9Z)/24:0); catalyst: 1-acyl-sn-glycerol-3-phosphate acyltransferase alpha (AGPAT1)
4. Water + PA(14:1(9Z)/24:0) => DG(14:1(9Z)/24:0/0:0) + Phosphate; catalyst: Phosphatidate phosphatase LPIN1 (LPIN1)
5. DG(14:1(9Z)/24:0/0:0) + Erucoyl-CoA => Coenzyme A + TG(14:1(9Z)/24:0/22:1(13Z)); catalyst: Diacylglycerol O-acyltransferase 1 (DGAT1)

## Linked pathways
Glycolysis via Dihydroxyacetone phosphate

## Proteins
Glycerol-3-phosphate acyltransferase 1, mitochondrial (GPAM, Q9HCL2); Glycerol-3-phosphate dehydrogenase [NAD(+)], cytoplasmic (GPD1, P21695); 1-acyl-sn-glycerol-3-phosphate acyltransferase alpha (AGPAT1, Q99943); Diacylglycerol O-acyltransferase 1 (DGAT1, O75907); Phosphatidate phosphatase LPIN1 (LPIN1, Q14693)

## Metabolites
Coenzyme A; DG(14:1(9Z)/24:0/0:0); Dihydroxyacetone phosphate; Erucoyl-CoA; Glycerol 3-phosphate; Hydrogen Ion; LPA(14:1(9Z)/0:0); Myristoleoyl-CoA; NAD; NADH; PA(14:1(9Z)/24:0); Phosphate; TG(14:1(9Z)/24:0/22:1(13Z)); Tetracosanoyl-CoA; Water

## Description
A triglyceride (TG, triacylglycerol, TAG, or triacylglyceride) is an ester derived from glycerol and three fatty acids. Triglycerides are the main constituents of body fat in humans and other animals, as well as vegetable fat. They are also present in the blood to enable the bidirectional transference of adipose fat and blood glucose from the liver, and are a major component of human skin oils. (Wikipedia) De novo biosynthesis of triglycerides is also known as the phosphatidic acid pathway, and it is mainly associated with the liver and adipose tissue. All membrane-localized enzymes are coloured dark green in the image. First, dihydroxyacetone phosphate (or glycerone phosphate) from glycolysis is used by the cytosolic enzyme glycerol-3-phosphate dehydrogenase [NAD(+)] to synthesize sn-glycerol 3-phosphate. Second, the mitochondrial outer membrane enzyme glycerol-3-phosphate acyltransferase esterifies an acyl-group to the sn-1 position of sn-glycerol 3-phosphate to form 1-acyl-sn-glycerol 3-phosphate (lysophosphatidic acid or LPA). The next three steps are localized to the endoplasmic reticulum membrane. The enzyme 1-acyl-sn-glycerol-3-phosphate acyltransferase converts LPA into phosphatidic acid (1,2-diacyl-sn-glycerol 3-phosphate) by esterifying an acyl-group to the sn-2 position of the glycerol backbone. Next, magnesium-dependent phosphatidate phosphatase catalyzes the conversion of phosphatidic acid into diacylglycerol. Last, the enzyme diacylglycerol O-acyltransferase synthesizes triacylglycerol from diacylglycerol and a fatty acyl-CoA.

## References
PMID 18238778, PMID 21873652, PMID 16214399, PMID 8944226, PMID 24549054, PMID 7772607, PMID 14702039, PMID 17974005

Pathway: De Novo Triacylglycerol Biosynthesis TG(14:1(9Z)/24:0/22:1(13Z)) (SMP0020765, PW021640)